Path2Models BMID000000142318: Starch and sucrose metabolism
Organism: Staphylococcus lugdunensis (strain N920143)
13 reactions and 12 genes.
The model assigns no subsystems; reactions are grouped by the KEGG pathway of their KEGG reaction, so a group may be only a fragment of its pathway. Arrows are two-way because the pipeline did not curate directions.

reaction | equation | compartment | EC | gene rule | PMID
alpha-D-Glucose 6-phosphate ketol-isomerase | beta-D-fructofuranose 6-phosphate(2-) <-> alpha-D-glucose 6-phosphate(2-) | intracellular | 5.3.1.9 | SLUG_18890 | -
alpha-D-Glucose 1-phosphate 1,6-phosphomutase | alpha-D-glucose 6-phosphate(2-) <-> alpha-D-glucose 1-phosphate(2-) | intracellular | 5.4.2.10, 5.4.2.2, 5.4.2.5, 5.4.2.6, 5.4.2.8 | SLUG_05090 | -
UTP:alpha-D-glucose-1-phosphate uridylyltransferase | H(+) + diphosphate(3-) + UDP-D-glucose(2-) <-> H(+) + UTP (3-) + alpha-D-glucose 1-phosphate(2-) | intracellular | 2.7.7.9 | SLUG_05070 | -
ATP:alpha-D-glucose 6-phosphotransferase | H(+) + alpha-D-glucose 6-phosphate(2-) + ADP <-> ATP + alpha-D-glucose | intracellular | 2.7.1.1, 2.7.1.2 | SLUG_13640 | -
sucrose alpha-glucohydrolase | sucrose + H2O <-> beta-D-fructofuranose + alpha-D-glucose | intracellular | 3.2.1.20, 3.2.1.21, 3.2.1.22, 3.2.1.26, 3.2.1.48 | SLUG_14040 or SLUG_10190 or SLUG_24140 | -
maltose glucohydrolase | maltose + H2O <-> 2 alpha-D-glucose | intracellular | 3.2.1.20 | SLUG_14040 | -
alpha-D-Glucose 6-phosphate phosphohydrolase | H2O + alpha-D-glucose 6-phosphate(2-) <-> phosphate + alpha-D-glucose | intracellular | 3.1.3.9 | SLUG_13640 | -
ATP:D-fructose 6-phosphotransferase | H(+) + ADP + beta-D-fructofuranose 6-phosphate(2-) <-> beta-D-fructofuranose + ATP | intracellular | 2.7.1.1, 2.7.1.4 | SLUG_10200 | -
Sucrose 6-phosphate fructohydrolase | H2O + Sucrose 6-phosphate <-> beta-D-fructofuranose + alpha-D-glucose 6-phosphate(2-) | intracellular | 3.2.1.26, 3.2.1.- | SLUG_10190 or SLUG_24140 | -
alpha,alpha-Trehalose-6-phosphate phosphoglucohydrolase | H2O + alpha,alpha-trehalose 6-phosphate(2-) <-> D-glucopyranose + beta-D-glucose 6-phosphate(2-) | intracellular | 3.2.1.122, 3.2.1.93 | SLUG_23360 | -
1,4-alpha-D-Glucan:1,4-alpha-D-glucan 4-alpha-D-glycosyltransferase | maltose <-> D-glucopyranose + linear maltodextrin | intracellular | 2.4.1.25 | SLUG_14040 | -
R02780 | 2 H(+) + alpha,alpha-trehalose 6-phosphate(2-) + Protein histidine <-> alpha,alpha-trehalose + Protein N(pi)-phospho-L-histidine | intracellular | 2.7.1.69 | SLUG_15120 or SLUG_23370 | -
Protein-N(pai)-phosphohistidine:sugar N(pai)-phosphotransferase | 2 H(+) + maltose 6'-phosphate(2-) + Protein histidine <-> maltose + Protein N(pi)-phospho-L-histidine | intracellular | 2.7.1.69 | SLUG_02170 or SLUG_15120 | -